One subsystem of KBase model GCF_000317125.1, a genome-scale metabolic model of Chroococcidiopsis thermalis PCC 7203: 13 reactions and 20 genes.
The model file names no subsystems; reactions are grouped by the subsystem or pathway that their identifiers have in BiGG, VMH, KEGG or MetaCyc, so a group may be only a fragment of its pathway.

reaction | equation | compartment | EC | gene rule | PMID
quinone reductase | NADPH + H+ + Ubiquinone-8 -> NADP + Ubiquinol-8 | cytosol | 1.6.5.2, 1.6.99.6 | CHRO_RS11065 and CHRO_RS09615 and CHRO_RS04785 and CHRO_RS11070 and CHRO_RS13555 and CHRO_RS09620 and CHRO_RS09625 | -
hydrogenase (ubiquinone-8: 2 protons) | 2 H+ [cytosol] + H2 [cytosol] + Ubiquinone-8 [cytosol] -> 2 H+ [extracellular space] + Ubiquinol-8 [cytosol] | several | 1.18.99.1 | CHRO_RS12865 | -
succinate dehyrdogenase | FADH2 + Ubiquinone-8 -> FAD + H+ + Ubiquinol-8 | cytosol | - | CHRO_RS24365 and CHRO_RS03125 | -
quinone reductase | NADH + H+ + 2-Demethylmenaquinone 8 -> NAD + 2-Demethylmenaquinol 8 | cytosol | 1.6.5.2, 1.6.5.3 | CHRO_RS07945 and CHRO_RS24865 and CHRO_RS08900 and CHRO_RS16125 | -
NADH dehydrogenase (demethylmenaquinone-8 & 2.8 protons) | NADH [cytosol] + 3.8 H+ [cytosol] + 2-Demethylmenaquinone 8 [cytosol] <-> NAD [cytosol] + 2.8 H+ [extracellular space] + 2-Demethylmenaquinol 8 [cytosol] | several | 1.6.5.3 | CHRO_RS11065 and CHRO_RS09615 and CHRO_RS04785 and CHRO_RS11070 and CHRO_RS13555 and CHRO_RS09620 and CHRO_RS09625 | -
NAD(P) transhydrogenase | NADH [cytosol] + NADP [cytosol] + 2 H+ [extracellular space] <-> NAD [cytosol] + NADPH [cytosol] + 2 H+ [cytosol] | several | 1.6.1.1 | CHRO_RS01310 and CHRO_RS01315 and CHRO_RS01305 | -
quinone reductase | NADPH + H+ + 2-Demethylmenaquinone 8 -> NADP + 2-Demethylmenaquinol 8 | cytosol | 1.6.5.2, 1.6.99.6 | CHRO_RS11065 and CHRO_RS09615 and CHRO_RS04785 and CHRO_RS11070 and CHRO_RS13555 and CHRO_RS09620 and CHRO_RS09625 | -
Nitrate reductase (Ubiquinol-8) | 2 H+ [cytosol] + Nitrate [cytosol] + Ubiquinol-8 [cytosol] -> H2O [cytosol] + 2 H+ [extracellular space] + Nitrite [cytosol] + Ubiquinone-8 [cytosol] | several | 1.7.99.4 | CHRO_RS17525 | -
Nitrate reductase (Menaquinol-8) | 2 H+ [cytosol] + Nitrate [cytosol] + Menaquinol 8 [cytosol] <-> H2O [cytosol] + 2 H+ [extracellular space] + Nitrite [cytosol] + Menaquinone 8 [cytosol] | several | - | CHRO_RS17525 | -
NADH dehydrogenase (menaquinone-8 & 0 protons) | NADH + H+ + Menaquinone 8 -> NAD + Menaquinol 8 | cytosol | 1.6.5.3 | CHRO_RS24865 and CHRO_RS08900 and CHRO_RS07945 and CHRO_RS16125 | -
cytochrome oxidase bd (menaquinol-8: 2 protons) | 0.5 O2 [cytosol] + 2 H+ [cytosol] + Menaquinol 8 [cytosol] -> H2O [cytosol] + 2 H+ [extracellular space] + Menaquinone 8 [cytosol] | several | - | CHRO_RS12865 or CHRO_RS12870 or CHRO_RS08555 | -
NADH dehydrogenase (menaquinone-8 & 2 protons) | NADH [cytosol] + 3 H+ [cytosol] + Menaquinone 8 [cytosol] -> NAD [cytosol] + 2 H+ [extracellular space] + Menaquinol 8 [cytosol] | several | 1.6.5.3 | CHRO_RS11065 and CHRO_RS09615 and CHRO_RS04785 and CHRO_RS11070 and CHRO_RS13555 and CHRO_RS09620 and CHRO_RS09625 | -
NADPH Quinone Reductase (Menaquinone-8) | NADPH + H+ + Menaquinone 8 -> NADP + Menaquinol 8 | cytosol | 1.6.99.6 | CHRO_RS11065 and CHRO_RS09615 and CHRO_RS04785 and CHRO_RS11070 and CHRO_RS13555 and CHRO_RS09620 and CHRO_RS09625 | -

Genes: CHRO_RS11065, CHRO_RS09615, CHRO_RS04785, CHRO_RS11070, CHRO_RS13555, CHRO_RS09620, CHRO_RS09625, CHRO_RS12865, CHRO_RS24365, CHRO_RS03125, CHRO_RS24865, CHRO_RS08900, CHRO_RS07945, CHRO_RS16125, CHRO_RS01310, CHRO_RS01315, CHRO_RS01305, CHRO_RS17525, CHRO_RS12870, CHRO_RS08555

Subsystem: Oxidative Phosphorylation